AGORA2 Streptococcus agalactiae MRI Z1 204: NAD metabolism
Organism: Streptococcus agalactiae MRI Z1 204
14 reactions and 17 genes.

1. NAD Kinase (NADK), EC 2.7.1.23
   ATP + NAD+ => ADP + H+ + NADP+  (cytosol)
   Genes: SAG0117_RS0103415

2. NAD kinase (dTTP) (NADK2), EC 2.7.1.23
   dTTP + NAD+ => dTDP + H+ + NADP+  (cytosol)
   Genes: SAG0117_RS0103415

3. nicotinamide-nucleotide adenylyltransferase (NMNAT), EC 2.7.7.1, 2.7.7.18
   ATP + H+ + NMN => NAD+ + Diphosphate  (cytosol)
   Genes: SAG0117_RS0109800

4. NMN phosphatase (NMNPH), EC 3.1.3.2
   ADP + H+ + NMN => ATP + N-Ribosylnicotinamide  (cytosol)
   Genes: SAG0117_RS0103890

5. Purine-Nucleoside Phosphorylase (PNP), EC 2.4.2.-, 2.4.2.1
   phosphate + N-Ribosylnicotinamide <=> H+ + Nicotinamide + alpha-D-Ribose 1-phosphate  (cytosol)
   Genes: (SAG0117_RS0101515 or SAG0117_RS0101505) or SAG0117_RS0101515 or (WP_000173383.1 or WP_017771248.1)

6. nicotinamidase (NNAM), EC 3.5.1.19
   H2O + Nicotinamide => Nicotinate + Ammonium  (cytosol)
   Genes: SAG0117_RS0109860

7. NAPRTase (NAPRT), EC 2.4.2.11
   H+ + Nicotinate + 5-Phospho-alpha-D-ribose 1-diphosphate => Nicotinate D-ribonucleotide + Diphosphate  (cytosol)
   Genes: WP_000276178.1 or SAG0117_RS0102655

8. Nicotinate-Nucleotide Adenylyltransferase (NNATr), EC 2.7.7.1, 2.7.7.18
   ATP + H+ + Nicotinate D-ribonucleotide => Deamino-NAD+ + Diphosphate  (cytosol)
   Genes: 1154841.3.1921_4.peg

9. NAD synthase (nh3) (NADS1), EC 6.3.1.5, 6.3.5.1
   ATP + Deamino-NAD+ + Ammonium => AMP + H+ + NAD+ + Diphosphate  (cytosol)
   Genes: 1154841.3.526.peg

10. NAD Synthase (Glutamine-Hydrolysing) (NADS2), EC 6.3.5.1
   ATP + Deamino-NAD+ + L-glutamine + H2O => AMP + L-glutamate + H+ + NAD+ + Diphosphate  (cytosol)
   Genes: WP_001042254.1

11. Nicotinate-nucleotide dimethylbenzimidazole phosphoribosyltransferase (NNDMBRT), EC 2.4.2.21
   5,6-Dimethylbenzimidazole + Nicotinate D-ribonucleotide => N1-(5-Phospho-alpha-D-ribosyl)-5,6-dimethylbenzimidazole + H+ + Nicotinate  (cytosol)

12. nucleotide phosphatase (NP1_r), EC 2.4.2.1
   H+ + Nicotinate + alpha-D-Ribose 1-phosphate <=> Nicotinate D-ribonucleoside + phosphate  (cytosol)
   Genes: (SAG0117_RS0101505 or SAG0117_RS0101515) or (WP_017771248.1 or WP_000173383.1)

13. Nicotinate D-Ribonucleotide Phosphohydrolase (NT5C), EC 3.1.3.-, 3.1.3.5
   H2O + Nicotinate D-ribonucleotide => Nicotinate D-ribonucleoside + phosphate  (cytosol)
   Genes: SAG0117_RS0100760

14. NADH peroxidase (NPR)
   Hydrogen peroxide + H+ + NADH => 2 H2O + NAD+  (cytosol)
   Genes: (SAG0117_RS0102750 or SAG0117_RS0104190 or QOR44_RS01585) or (SAG0117_RS0104190 or SAG0117_RS0102750 or QOR44_RS01585)